Carotenoid biosynthesis in Nitrobacter winogradskyi
Subsystem of Nitrobacter_winogradskyi_Nb-255_SEED_model (chaplenf/microBiome-v3.4), a genome-scale metabolic model of Nitrobacter winogradskyi. It holds 3 reactions and 3 genes.
The model file names no subsystems; reactions are grouped by the subsystem or pathway that their identifiers have in BiGG, VMH, KEGG or MetaCyc, so a group may be only a fragment of its pathway.

1. Geranylgeranyl-diphosphate:geranylgeranyl-diphosphate (rxn01489), EC 2.5.1.32
   2 Geranylgeranyl diphosphate -> PPi + Prephytoene diphosphate  (cytosol)
   Genes: (peg.1247 and peg.1248) or (peg.1600)

2. prephytoene diphosphate:geranylgeranyl-diphosphate (rxn05031), EC 2.5.1.32
   Prephytoene diphosphate -> PPi + Phytoene  (cytosol)
   Genes: (peg.1247 and peg.1248) or (peg.1600)

3. prephytoene diphosphate:geranylgeranyl-diphosphate (rxn02945), EC 2.5.1.32
   Prephytoene diphosphate -> PPi + 15-cis-Phytoene  (cytosol)
   Genes: (peg.1247 and peg.1248) or (peg.1600)

Genes: peg.1247, peg.1248, peg.1600